Butanoate metabolism in Homo sapiens
Subsystem of Generic genome-scale metabolic model of Homo sapiens (QuantitativeBiology/ai-hackathon-humangem), a genome-scale metabolic model of Homo sapiens. It holds 12 reactions and 16 genes.

1. phosphoglycerate dehydrogenase ((R)-2-hydroxyglutarate) (MAR00719), EC 1.1.1.399
   AKG + H+ + NADH -> NAD+ + (R)-2-hydroxyglutarate  (cytosol)
   Genes: PHGDH
   Evidence: PMID 25406093

2. Acetoacetate:CoA ligase (AMP-forming) (MAR01436), EC 6.2.1.16
   acetoacetate + ATP + CoA -> acetoacetyl-CoA + AMP + PPi  (cytosol)
   Genes: AACS
   Evidence: PMID 4073493

3. acetyl-CoA:acetyl-CoA C-acetyltransferase (MAR01434), EC 2.3.1.9
   acetoacetyl-CoA + CoA <-> 2 acetyl-CoA  (cytosol)
   Genes: ACAT2
   Evidence: PMID 10064897, 10806397, 1121274, 11330060, 15733928, 1679347, 16927236, 17236799, 1735445, 1979337, 3194209, 6131897, 6378901, 7911016, 8241273

4. butanoyl-CoA:electron-transfer flavoprotein 2,3-oxidoreductase (MAR03163), EC 1.3.8.7
   butyryl-CoA + FAD -> crotonyl-CoA + FADH2  (mitochondria)
   Genes: ACADS or ACADSB
   Evidence: PMID 13295225, 3597357

5. (3R)-3-hydroxybutanoyl-CoA hydro-lyase (MAR07709), EC 4.2.1.55
   (R)-3-hydroxybutanoyl-CoA <-> crotonyl-CoA + H2O  (mitochondria)
   Genes: ECHDC2

6. (R)-3-Hydroxybutanoate:NAD+ oxidoreductase (MAR04461), EC 1.1.1.30
   (R)-3-hydroxybutanoate + NAD+ <-> acetoacetate + H+ + NADH  (mitochondria)
   Genes: BDH1 or BDH2
   Evidence: PMID 1639787, 3355176, 3705199, 475768, 719045, 7686368, 8608144, 8679568

7. hydroxymethylglutaryl-CoA synthase (acetoacetyl-CoA) (MAR04604), EC 2.3.3.10
   acetoacetyl-CoA + acetyl-CoA + H2O -> CoA + H+ + HMG-CoA  (peroxisome)
   Evidence: PMID 11087424, 11108725, 1358203, 7893153

8. 2-hydroxybutyrate:NAD+ oxidoreductase (MAR05351), EC 1.1.1.27
   2-hydroxybutyrate + NAD+ <-> 2-oxobutyrate + H+ + NADH  (cytosol)
   Genes: LDHA or LDHB or LDHC or LDHAL6A
   Evidence: PMID 26014429, 26059096

9. (R)-2-hydroxyglutarate:FAD oxidoreductase (D2HGDH) (MAR20204), EC 1.1.99.39
   FAD + (R)-2-hydroxyglutarate -> AKG + FADH2  (mitochondria)
   Genes: D2HGDH
   Evidence: PMID 15070399, 16037974, 31349060, 33431826

10. 2-oxoglutarate reductase ((S)-2-hydroxyglutarate-forming), mitochondrial (MAR20205)
   AKG + H+ + NADH -> NAD+ + (S)-2-hydroxyglutarate  (mitochondria)
   Genes: MDH2
   Evidence: PMID 17603759, 26212716, 27510037, 28263965, 42162436

11. (S)-2-hydroxyglutarate:ubiquinone oxidoreductase (MAR00718), EC 1.1.99.2
   ubiquinone + (S)-2-hydroxyglutarate -> AKG + ubiquinol  (mitochondria)
   Genes: L2HGDH
   Evidence: PMID 15548604, 16005139, 17603759, 42203459, 42162436
   Note: Electron acceptor written as ubiquinone (shown in vitro for Drosophila L2HGDH, PMID:42203459); in human cells L2HGDH also works with a fully reduced CoQ pool (PMID:42162436), so the physiological acceptor may be another or several.

12. 2-oxoglutarate reductase ((S)-2-hydroxyglutarate-forming), cytosolic (MAR20206)
   AKG + H+ + NADH -> NAD+ + (S)-2-hydroxyglutarate  (cytosol)
   Genes: LDHA or MDH1
   Evidence: PMID 26212717, 28263965, 27510037, 34012073, 17603759

Genes: L2HGDH, PHGDH, ACAT2, AACS, ACADS, ACADSB, BDH1, BDH2, LDHA, LDHB, LDHC, LDHAL6A, ECHDC2, D2HGDH, MDH2, MDH1